AGORA2 Enterococcus faecium 9731349 1: Methionine and cysteine metabolism
Organism: Enterococcus faecium 9731349 1
12 reactions and 16 genes.

- S-Adenosyl-L-homocysteine + Water ⇌ Adenine + S-Ribosyl-L-homocysteine in the cytosol. S-adenosylhomocysteine nucleosidase reversible (EC 3.2.2.9), encoded by SGC_RS06145 and SGC_RS06145. MetaNetX MNXR579.
- S-Ribosyl-L-homocysteine → 4,5-dihydroxy-2,3-pentanedione + L-homocysteine in the cytosol. S-ribosylhomocysteine cleavage enzyme (EC 4.4.1.21), encoded by SGC_RS06440. MetaNetX MNXR4623.
- L-homocysteine + L-serine → L-cystathionine + Water in the cytosol. Cystathionine Beta-Synthase (EC 4.2.1.22), encoded by 1157431.3.1294_5.peg or 1157431.3.2383_8.peg. Rhea 10115; KEGG R01290; MetaNetX MNXR97019.
- L-cystathionine + Water → 2-Oxobutanoate + L-cysteine + Ammonium in the cytosol. Cystathionine G-Lyase (EC 4.4.1.1), encoded by SGC_RS06435. Rhea 14008; KEGG R01001; MetaNetX MNXR97012.
- L-cysteine + Water → Hydrogen sulfide + Ammonium + Pyruvate in the cytosol. Cysteine Desulfhydrase (EC 4.4.1.1), encoded by SGC_RS06435 or SGC_RS09070. MetaNetX MNXR82085.
- O-Acetyl-L-serine + Hydrogen sulfide → Acetate + L-cysteine + proton in the cytosol. cysteine synthase (EC 2.5.1.47), encoded by 1157431.3.1294_5.peg or 1157431.3.2383_8.peg. MetaNetX MNXR30965.
- O-Acetyl-L-serine + Reduced thioredoxin + thiosulfate(2-) ⇌ Acetate + L-cysteine + proton + Sulfite + Oxidized thioredoxin in the cytosol. cysteine synthase (Thiosulfate) (EC 2.5.1.47), encoded by SGC_RS10035. MetaNetX MNXR82091.
- L-Methionine Sulfoxide + Reduced thioredoxin ⇌ Water + L-methionine + Oxidized thioredoxin in the cytosol. L-methionine-S-oxide reductase, reversible (EC 1.8.4.13, 1.8.4.14), encoded by SGC_RS07280 or SGC_RS10945. MetaNetX MNXR83306.
- ATP + Water + L-methionine → S-Adenosyl-L-methionine + hydrogenphosphate + Diphosphate in the cytosol. Methionine Adenosyltransferase (EC 2.5.1.6), encoded by SGC_RS09160. Rhea 21083; KEGG R00177; MetaNetX MNXR101407.
- 5 Methyltetrahydropteroyltri L glutamate + L-homocysteine → L-methionine + Tetrahydropteroyltri L glutamate in the cytosol. 5 methyltetrahydropteroyltriglutamate homocysteine S methyltransferase (EC 2.1.1.14), encoded by 1157431.3.1737_20.peg or 1157431.3.2190_20.peg. MetaNetX MNXR7613.
- Acetyl-CoA + L-serine → O-Acetyl-L-serine + Coenzyme A in the cytosol. Serine acetyltransferase (EC 2.3.1.30), encoded by 1157431.3.2376_3.peg or 1157431.3.493_1.peg. MetaNetX MNXR4808.
- L-serine → Ammonium + Pyruvate in the cytosol. L-Serine Ammonia-Lyase Ec:4.3.1.17, encoded by SGC_RS08170 and SGC_RS08175. MetaNetX MNXR84190.

Genes: SGC_RS06145, SGC_RS06435, SGC_RS09070, 1157431.3.1294_5.peg, 1157431.3.2383_8.peg, SGC_RS10035, SGC_RS09160, SGC_RS07280, SGC_RS10945, 1157431.3.1737_20.peg, 1157431.3.2190_20.peg, SGC_RS06440, 1157431.3.2376_3.peg, 1157431.3.493_1.peg, SGC_RS08170, SGC_RS08175